Fatty acid elongation in Lactobacillus taiwanensis
Subsystem of Lactobacillus taiwanensis strain 107d (Tjmoutinho/Lactobacillus), a genome-scale metabolic model of Lactobacillus taiwanensis. It holds 6 reactions and 1 gene.
The model file names no subsystems; reactions are grouped by the subsystem or pathway that their identifiers have in BiGG, VMH, KEGG or MetaCyc, so a group may be only a fragment of its pathway.

- Acetyl-CoA + Hexanoyl-CoA <=> CoA + 3-Oxooctanoyl-CoA in the cytosol. Hexanoyl-CoA:acetyl-CoA C-acyltransferase (EC 2.3.1.16), encoded by 508451_._23_._peg_._481.
- Acetyl-CoA + Octanoyl-CoA <=> CoA + 3-Oxodecanoyl-CoA in the cytosol. Octanoyl-CoA:acetyl-CoA C-acyltransferase (EC 2.3.1.16), encoded by 508451_._23_._peg_._481.
- Acetyl-CoA + Myristoyl-CoA <=> CoA + 3-Oxopalmitoyl-CoA in the cytosol. myristoyl-CoA:acetylCoA C-myristoyltransferase (EC 2.3.1.155, 2.3.1.16), encoded by 508451_._23_._peg_._481.
- Acetyl-CoA + Decanoyl-CoA <=> CoA + 3-Oxododecanoyl-CoA in the cytosol. Decanoyl-CoA:acetyl-CoA C-acyltransferase (EC 2.3.1.16), encoded by 508451_._23_._peg_._481.
- Acetyl-CoA + Butyryl-CoA <=> CoA + 3-Oxohexanoyl-CoA in the cytosol. butanoyl-CoA:acetyl-CoA C-butanoyltransferase (EC 2.3.1.16, 2.3.1.9), encoded by 508451_._23_._peg_._481 or 508451_._23_._peg_._481.
- Acetyl-CoA + Lauroyl-CoA <=> CoA + 3-Oxotetradecanoyl-CoA in the cytosol. Lauroyl-CoA:acetyl-CoA C-acyltransferase (EC 2.3.1.16), encoded by 508451_._23_._peg_._481.